Cardiolipin Biosynthesis CL(a-13:0/a-17:0/i-24:0/i-12:0) (SMP0044599, PW045503)

Organism: Homo sapiens
Category: Metabolite Pathway / Disease

Summary:
Cardiolipin (CL) is an important component of the inner mitochondrial membrane where it constitutes about 20% of the total lipid composition. It is essential for the optimal function of numerous enzymes that are involved in mitochondrial energy metabolism. (Wikipedia) Cardiolipin biosynthesis occurs mainly in the mitochondria, but there also exists an alternative synthesis route for CDP-diacylglycerol that takes place in the endoplasmic reticulum. This second route may supplement this pathway. All membrane-localized enzymes are coloured dark green in the image. First, dihydroxyacetone phosphate (or glycerone phosphate) from glycolysis is used by the cytosolic enzyme glycerol-3-phosphate dehydrogenase [NAD(+)] to synthesize sn-glycerol 3-phosphate. Second, the mitochondrial outer membrane enzyme glycerol-3-phosphate acyltransferase esterifies an acyl-group to the sn-1 position of sn-glycerol 3-phosphate to form 1-acyl-sn-glycerol 3-phosphate (lysophosphatidic acid or LPA). Third, the enzyme 1-acyl-sn-glycerol-3-phosphate acyltransferase converts LPA into phosphatidic acid (PA or 1,2-diacyl-sn-glycerol 3-phosphate) by esterifying an acyl-group to the sn-2 position of the glycerol backbone. PA is then transferred to the inner mitochondrial membrane to continue cardiolipin synthesis. Fourth, magnesium-dependent phosphatidate cytidylyltransferase catalyzes the conversion of PA into CDP-diacylglycerol. Fifth, CDP-diacylglycerol--glycerol-3-phosphate 3-phosphatidyltransferase synthesizes phosphatidylglycerophosphate (PGP). Sixth, phosphatidylglycerophosphatase and protein-tyrosine phosphatase dephosphorylates PGP to form phosphatidylglycerol (PG). Last, cardiolipin synthase catalyzes the synthesis of cardiolipin by transferring a phosphatidyl group from a second CDP-diacylglycerol to PG. It requires a divalent metal cation cofactor. Newly synthesized cardiolipins undergo remodeling, a process carried out by the enzyme tafazzin. A mutated tafazzin gene disrupts this post-synthetic remodeling and causes Barth syndrome (BTHS), an X-linked human disease (PMID: 16973164). BTHS patients seem to lack acyl specificity and consequently, many potential cardiolipin species can exist (PMID: 16226238).

Proteins:
Phosphatidate cytidylyltransferase 2 (CDS2, O95674); Cardiolipin synthase (CRLS1, Q9UJA2); CDP-diacylglycerol--glycerol-3-phosphate 3-phosphatidyltransferase, mitochondrial (PGS1, Q32NB8); Glycerol-3-phosphate acyltransferase 1, mitochondrial (GPAM, Q9HCL2); Glycerol-3-phosphate dehydrogenase [NAD(+)], cytoplasmic (GPD1, P21695); Phosphatidylglycerophosphatase and protein-tyrosine phosphatase 1 (PTPMT1, Q8WUK0); 1-acyl-sn-glycerol-3-phosphate acyltransferase epsilon (AGPAT5, Q9NUQ2)

Metabolites:
Anteisoheptadecanoyl-CoA; Anteisotridecanoyl-CoA; CDP-DG(a-13:0/a-17:0); CDP-DG(i-24:0/i-12:0); CL(a-13:0/a-17:0/i-24:0/i-12:0); Coenzyme A; Cytidine monophosphate; Cytidine triphosphate; Dihydroxyacetone phosphate; Glycerol 3-phosphate; Hydrogen Ion; LPA(a-13:0/0:0); NAD; NADH; PA(a-13:0/a-17:0); PG(a-13:0/a-17:0); PGP(a-13:0/a-17:0); Phosphate; Pyrophosphate; Water

Reactions:
1. NADH + Dihydroxyacetone phosphate + Hydrogen Ion => NAD + Glycerol 3-phosphate; enzyme: Glycerol-3-phosphate dehydrogenase [NAD(+)], cytoplasmic (GPD1)
2. Anteisotridecanoyl-CoA + Glycerol 3-phosphate => Coenzyme A + LPA(a-13:0/0:0); enzyme: Glycerol-3-phosphate acyltransferase 1, mitochondrial (GPAM)
3. Anteisoheptadecanoyl-CoA + LPA(a-13:0/0:0) => Coenzyme A + PA(a-13:0/a-17:0); enzyme: 1-acyl-sn-glycerol-3-phosphate acyltransferase epsilon (AGPAT5)
4. Cytidine triphosphate + PA(a-13:0/a-17:0) => CDP-DG(a-13:0/a-17:0) + Pyrophosphate; enzyme: Phosphatidate cytidylyltransferase 2 (CDS2); EC 2.7.7.41
5. CDP-DG(a-13:0/a-17:0) + Glycerol 3-phosphate => Cytidine monophosphate + PGP(a-13:0/a-17:0); enzyme: CDP-diacylglycerol--glycerol-3-phosphate 3-phosphatidyltransferase, mitochondrial (PGS1); EC 2.7.8.5
6. Water + PGP(a-13:0/a-17:0) => PG(a-13:0/a-17:0) + Phosphate; enzyme: Phosphatidylglycerophosphatase and protein-tyrosine phosphatase 1 (PTPMT1)
7. PG(a-13:0/a-17:0) + CDP-DG(i-24:0/i-12:0) => Cytidine monophosphate + CL(a-13:0/a-17:0/i-24:0/i-12:0); enzyme: Cardiolipin synthase (CRLS1)

Linked pathways:
Glycolysis via Dihydroxyacetone phosphate

References:
PMID 16678169, PMID 21173190, PMID 22409430, PMID 18238778, PMID 16460752, PMID 24549054, PMID 7772607, PMID 14702039, PMID 17974005